One subsystem of Mergem of CHO translated to metanetx (mergem v1.1.0) (natJimenez/eukaryo_methods), a genome-scale metabolic model of an organism or community that the file does not name: 3 reactions and 22 genes.

1. histamine N-methyltransferase
   S-adenosyl-L-methionine + histamine => H+ + S-adenosyl-L-homocysteine + Nτ-methylhistamine  (cytosol)
   Genes: gp_EGW__ZERO____SIX____EIGHT____ZERO____EIGHT______FOUR____SIX______ONE__

2. histaminase
   histamine + H2O + dioxygen => imidazole acetaldehyde + ammonium + hydrogen peroxide  (cytosol)
   Genes: gp_EGV__NINE____ONE____SEVEN____NINE____THREE______FOUR____SIX______ONE__ or gp_EGV__NINE____ONE____SEVEN____NINE____TWO______FOUR____SIX______ONE__

3. imidazole acetaldehyde reductase
   imidazole acetaldehyde + H2O + NAD+ => 4-imidazoleacetate + NADH + 2 H+  (cytosol)
   Genes: gp_EGV__NINE____SEVEN____SEVEN____ZERO____ONE______FOUR____SIX______ONE__ or gp_EGV__NINE____TWO____NINE____ONE____ONE______FOUR____SIX______ONE__ or gp_EGW__ONE____FOUR____TWO____THREE____NINE______FOUR____SIX______ONE__ or gp_EGW__ZERO____TWO____FIVE____ONE____SEVEN______FOUR____SIX______ONE__ or gp_EGW__ZERO____FIVE____EIGHT____FIVE____EIGHT______FOUR____SIX______ONE__ or gp_EGV__NINE____THREE____EIGHT____FOUR____THREE______FOUR____SIX______ONE__ or gp_EGV__NINE____TWO____NINE____TWO____THREE______FOUR____SIX______ONE__ or gp_EGW__ZERO____SIX____FIVE____FIVE____SIX______FOUR____SIX______ONE__ or gp_EGW__ZERO____ONE____TWO____EIGHT____SIX______FOUR____SIX______ONE__ or gp_EGW__ONE____TWO____FOUR____THREE____NINE______FOUR____SIX______ONE__ or gp_EGW__ZERO____ONE____TWO____EIGHT____FIVE______FOUR____SIX______ONE__ or gp_EGW__ZERO____FOUR____ZERO____ZERO____FOUR______FOUR____SIX______ONE__ or gp_EGW__ZERO____SEVEN____FOUR____THREE____ONE______FOUR____SIX______ONE__ or gp_EGW__ONE____TWO____THREE____SIX____FOUR______FOUR____SIX______ONE__ or gp_EGW__ONE____FOUR____TWO____EIGHT____TWO______FOUR____SIX______ONE__ or gp_EGV__NINE____NINE____EIGHT____NINE____FIVE______FOUR____SIX______ONE__ or gp_EGV__NINE____ONE____NINE____FOUR____NINE______FOUR____SIX______ONE__ or gp_EGW__ZERO____TWO____FIVE____ONE____SIX______FOUR____SIX______ONE__ or gp_EGW__ZERO____SEVEN____NINE____ONE____SIX______FOUR____SIX______ONE__

Genes: gp_EGW__ZERO____SIX____EIGHT____ZERO____EIGHT______FOUR____SIX______ONE__, gp_EGV__NINE____ONE____SEVEN____NINE____THREE______FOUR____SIX______ONE__, gp_EGV__NINE____ONE____SEVEN____NINE____TWO______FOUR____SIX______ONE__, gp_EGV__NINE____SEVEN____SEVEN____ZERO____ONE______FOUR____SIX______ONE__, gp_EGV__NINE____TWO____NINE____ONE____ONE______FOUR____SIX______ONE__, gp_EGW__ONE____FOUR____TWO____THREE____NINE______FOUR____SIX______ONE__, gp_EGW__ZERO____TWO____FIVE____ONE____SEVEN______FOUR____SIX______ONE__, gp_EGW__ZERO____FIVE____EIGHT____FIVE____EIGHT______FOUR____SIX______ONE__, gp_EGV__NINE____THREE____EIGHT____FOUR____THREE______FOUR____SIX______ONE__, gp_EGV__NINE____TWO____NINE____TWO____THREE______FOUR____SIX______ONE__, gp_EGW__ZERO____SIX____FIVE____FIVE____SIX______FOUR____SIX______ONE__, gp_EGW__ZERO____ONE____TWO____EIGHT____SIX______FOUR____SIX______ONE__, gp_EGW__ONE____TWO____FOUR____THREE____NINE______FOUR____SIX______ONE__, gp_EGW__ZERO____ONE____TWO____EIGHT____FIVE______FOUR____SIX______ONE__, gp_EGW__ZERO____FOUR____ZERO____ZERO____FOUR______FOUR____SIX______ONE__, gp_EGW__ZERO____SEVEN____FOUR____THREE____ONE______FOUR____SIX______ONE__, gp_EGW__ONE____TWO____THREE____SIX____FOUR______FOUR____SIX______ONE__, gp_EGW__ONE____FOUR____TWO____EIGHT____TWO______FOUR____SIX______ONE__, gp_EGV__NINE____NINE____EIGHT____NINE____FIVE______FOUR____SIX______ONE__, gp_EGV__NINE____ONE____NINE____FOUR____NINE______FOUR____SIX______ONE__, gp_EGW__ZERO____TWO____FIVE____ONE____SIX______FOUR____SIX______ONE__, gp_EGW__ZERO____SEVEN____NINE____ONE____SIX______FOUR____SIX______ONE__

Subsystem: histamine degradation